BPE_RA1 (Devlin-Moyer/macaw): beta-Alanine metabolism
Organism: an organism or community that the file does not name
11 reactions and 35 genes.

reaction | equation | compartment | EC | gene rule | PMID
malonyl-CoA carboxy-lyase (acetyl-CoA-forming) | Malonyl-CoA <=> CO2 + Acetyl-CoA | system | 4.1.1.9 | BP2062 | -
3-Oxopropanoate:NAD+ oxidoreductase (decarboxylating, CoA-acetylating) | NAD+ + CoA + 3-Oxopropanoate <=> NADH + CO2 + Acetyl-CoA + H+ | system | 1.2.1.18, 1.2.1.27 | BP2417 or BP1615 | -
3-Oxopropanoate:NADP+ oxidoreductase (decarboxylating, CoA-acetylating) | NADP+ + CoA + 3-Oxopropanoate <=> NADPH + CO2 + Acetyl-CoA + H+ | system | 1.2.1.18 | BP2417 or BP1615 | -
L-aspartate 1-carboxy-lyase (beta-alanine-forming) | L-Aspartate <=> CO2 + beta-Alanine | system | 4.1.1.11, 4.1.1.15 | BP1816 | -
L-Alanine:3-oxopropanoate aminotransferase | L-Alanine + 3-Oxopropanoate <=> Pyruvate + beta-Alanine | system | 2.6.1.18 | BP2218 or BP3157 | -
beta-alanine:2-oxoglutarate aminotransferase | 2-Oxoglutarate + beta-Alanine <=> L-Glutamate + 3-Oxopropanoate | system | 2.6.1.19, 2.6.1.55 | BP2298 or BP1977 or BP2218 | -
(R)-Pantoate:beta-alanine ligase (AMP-forming) | ATP + beta-Alanine + (R)-Pantoate <=> Diphosphate + AMP + Pantothenate | system | 6.3.2.1 | BP3821 | -
3-aminopropanal:NAD+ oxidoreductase | H2O + NAD+ + 3-Aminopropanal => NADH + H+ + beta-Alanine | system | 1.2.1.3, 1.2.1.5, 1.2.1.19 | BP0465 or BP0207 or BP0919 | -
propanoyl-CoA:electron-transfer flavoprotein 2,3-oxidoreductase | FAD + Propanoyl-CoA <=> Propenoyl-CoA + FADH2 | system | 1.3.8.7 | BP1445 or BP0634 or BP3191 or BP0310 or BP0625 or BP0420 | -
3-Hydroxypropionyl-CoA hydro-lyase | 3-Hydroxypropionyl-CoA <=> H2O + Propenoyl-CoA | system | 4.2.1.17, 4.2.1.116 | BP0627 or BP0635 or BP1782 or BP3706 or BP2093 or BP0417 or BP0029 or BP3305 or BP3844 or BP0662 or BP1446 or BP0309 or BP0145 or BP3304 or BP2063 or BP3848 or BP0534 | -
rxn02261 | CoA + 3-Hydroxypropanoate <=> H2O + 3-Hydroxypropionyl-CoA | system | 3.1.2.4 | BP1446 | -

Genes: BP2062, BP1816, BP2417, BP1615, BP0465, BP0207, BP0919, BP2218, BP3157, BP2298, BP1977, BP1445, BP0634, BP3191, BP0310, BP0625, BP0420, BP3821, BP0627, BP0635, BP1782, BP3706, BP2093, BP0417, BP0029, BP3305, BP3844, BP0662, BP1446, BP0309, BP0145, BP3304, BP2063, BP3848, BP0534